B3M02 (sirno/niche_expansion_data): Glycine and Serine Metabolism
Organism: an organism or community that the file does not name
11 reactions and 14 genes.
The model file names no subsystems; reactions are grouped by the subsystem or pathway that their identifiers have in BiGG, VMH, KEGG or MetaCyc, so a group may be only a fragment of its pathway.

1. D-serine dehydrogenase
   NADP+ + D-Serine <=> 2-Aminomalonate semialdehyde + H+ + NADPH  (cytosol)
   Genes: SEED_fig_6666666_336701_peg_1632

2. L-serine dehydrogenase, EC 1.1.1.276
   NADP+ + L-Serine <=> 2-Aminomalonate semialdehyde + H+ + NADPH  (cytosol)
   Genes: SEED_fig_6666666_336701_peg_1632 or SEED_fig_6666666_336701_peg_3321

3. Glycerate kinase, EC 2.7.1.31
   ATP + (R)-Glycerate => D-Glycerate 2-phosphate + ADP + H+  (cytosol)
   Genes: SEED_fig_6666666_336701_peg_1699

4. Phosphoglycerate dehydrogenase, EC 1.1.1.95
   3-Phospho-D-glycerate + NAD+ => 3-Phosphohydroxypyruvate + H+ + NADH  (cytosol)
   Genes: SEED_fig_6666666_336701_peg_3054 or SEED_fig_6666666_336701_peg_583

5. Phosphoserine transaminase, EC 2.6.1.52
   3-Phosphohydroxypyruvate + L-Glutamate => 2-Oxoglutarate + O-Phospho-L-serine  (cytosol)
   Genes: SEED_fig_6666666_336701_peg_1559 or SEED_fig_6666666_336701_peg_2287 or SEED_fig_6666666_336701_peg_3273

6. Phosphoserine phosphatase (L-serine), EC 3.1.3.3
   H2O + O-Phospho-L-serine => Phosphate + L-Serine  (cytosol)
   Genes: SEED_fig_6666666_336701_peg_48

7. Glycine hydroxymethyltransferase, reversible, EC 2.1.2.1
   L-Serine + 5,6,7,8-Tetrahydrofolate <=> Glycine + H2O + 5,10-Methylenetetrahydrofolate  (cytosol)
   Genes: SEED_fig_6666666_336701_peg_22

8. Glycine C-acetyltransferase, EC 2.3.1.37
   Acetyl-CoA + Glycine <=> L-2-Amino-3-oxobutanoate + CoA  (cytosol)

9. L-serine deaminase, EC 4.3.1.19
   L-Serine => Ammonium + Pyruvate  (cytosol)
   Genes: SEED_fig_6666666_336701_peg_190 or SEED_fig_6666666_336701_peg_2423

10. Phospho-L-serine phosphatase (periplasmic), EC 3.1.3.3
   H2O + O-Phospho-L-serine => Phosphate + L-Serine  (periplasm)
   Genes: SEED_fig_6666666_336701_peg_349

11. D-serine deaminase, EC 4.3.1.18
   D-Serine => Ammonium + Pyruvate  (cytosol)
   Genes: SEED_fig_6666666_336701_peg_1521

Genes: SEED_fig_6666666_336701_peg_1632, SEED_fig_6666666_336701_peg_22, SEED_fig_6666666_336701_peg_1699, SEED_fig_6666666_336701_peg_3321, SEED_fig_6666666_336701_peg_3054, SEED_fig_6666666_336701_peg_583, SEED_fig_6666666_336701_peg_1559, SEED_fig_6666666_336701_peg_2287, SEED_fig_6666666_336701_peg_3273, SEED_fig_6666666_336701_peg_48, SEED_fig_6666666_336701_peg_349, SEED_fig_6666666_336701_peg_1521, SEED_fig_6666666_336701_peg_190, SEED_fig_6666666_336701_peg_2423